One subsystem of MODELID_2795088 (MelanieFerreira/projeto), a genome-scale metabolic model of Homo sapiens: 6 reactions and 92 genes (part 3 of 3).

- 2 Ferricytochrome c [mitochondria] + Ubiquinol-10 [mitochondria] + 2 H+ [mitochondria] → 4 H+ [cytosol] + Ubiquinone-10 [mitochondria] + 2 Ferrocytochrome C [mitochondria]. ubiquinol-6 cytochrome c reductase, Complex III (EC 1.10.2.2), encoded by (((((((((UQCRC1 and UQCRH) and MT-CYB) and UQCR10) and UQCR11) and UQCRC2) and UQCRFS1) and CYC1) and UQCRQ) and UQCRB) or (((((((((UQCRC1 and UQCRH) and MT-CYB) and UQCR10) and UQCR11) and UQCRC2) and CYC1) and UQCRFS1) and UQCRQ) and UQCRB).

Subsystem: Oxidative Phosphorylation